. (ModelSEED/MicrobiomeNotebooks): methanofuran biosynthesis
Organism: Bacteroides finegoldii DSM 17565
6 reactions.
The model file names no subsystems; reactions are grouped by the subsystem or pathway that their identifiers have in BiGG, VMH, KEGG or MetaCyc, so a group may be only a fragment of its pathway.

1. rxn43971_c0, EC 4.2.3.153
   2 Glyceraldehyde3-phosphate -> (4-formyl-2-furyl)methyl phosphate + 2 H2O + Phosphate  (cytosol)

2. rxn47122_c0, EC 2.6.1.108
   L-Alanine + (4-formyl-2-furyl)methyl phosphate -> 2-methylamine-furan phosphate + Pyruvate  (cytosol)

3. rxn48557_c0, EC 2.7.4.31
   ATP + H+ + 2-methylamine-furan phosphate -> 5-(aminomethyl)-3-furanmethanol diphosphate + ADP  (cytosol)

4. rxn41725_c0, EC 2.5.1.131
   (2S)-2-azaniumyl-5-{[2-(4-hydroxyphenyl)ethyl]amino}-5-oxopentanoate + 5-(aminomethyl)-3-furanmethanol diphosphate -> PPi + H+ + (2S)-2-azaniumyl-5-{[2-(4-{[5-(azaniumylmethyl)furan-3-yl]methoxy}phenyl)ethyl]amino}-5-oxopentanoate  (cytosol)

5. rxn42902_c0
   (2S)-2-azaniumyl-5-{[2-(4-{[5-(azaniumylmethyl)furan-3-yl]methoxy}phenyl)ethyl]amino}-5-oxopentanoate + 2 L-Glutamate -> 2 H2O + methanofuran b  (cytosol)

6. rxn47516_c0, EC 6.3.4.24
   ATP + L-Glutamate + Tyramine -> (2S)-2-azaniumyl-5-{[2-(4-hydroxyphenyl)ethyl]amino}-5-oxopentanoate + ADP + Phosphate + H+  (cytosol)